ecModel_batch (SysBioChalmers/EnzymeConstrained_humanModels), a genome-scale metabolic model of Homo sapiens: subsystems with one or two reactions

- 10 CoA + 10 H2O + 10 NAD+ + 10 O2 + tricosanoyl-CoA => 10 acetyl-CoA + 10 H+ + 10 H2O2 + 10 NADH + propanoyl-CoA in the peroxisome. HMR 3056, no gene assigned.
Subsystem: Beta oxidation of odd-chain fatty acids (peroxisomal)

- H+ [cytosol] + heptadecanoyl-CoA [cytosol] + NADPH [cytosol] + O2 [cytosol] + 0.00079365 prot_O00767 [extracellular] => (10Z)-heptadecenoyl-CoA [cytosol] + 2 H2O [cytosol] + NADP+ [cytosol]. (No1), encoded by SCD.
- H+ [cytosol] + heptadecanoyl-CoA [cytosol] + NADPH [cytosol] + O2 [cytosol] + 0.00079365 prot_O00767 [extracellular] => 9-heptadecenoyl-CoA [cytosol] + 2 H2O [cytosol] + NADP+ [cytosol]. (No1), encoded by SCD.
Subsystem: Fatty acid desaturation (odd-chain)

- 3 O2 [mitochondria] + 2 protoporphyrinogen IX [mitochondria] + 0.011111 prot_P50336 [extracellular] => 6 H2O [mitochondria] + 2 protoporphyrin [mitochondria]. Protoporphyrinogen Oxidase, Mitochondrial (No1), encoded by PPOX.
- Fe2+ [mitochondria] + protoporphyrin [mitochondria] + 0.0027778 prot_P22830 [extracellular] => 2 H+ [mitochondria] + heme [mitochondria]. Ferrochelatase, Mitochondrial (No1), encoded by FECH.
Subsystem: Heme synthesis

- 1-acylglycerol-3P-LD-TG1 pool [cytosol] + H2O [cytosol] + 0.00024582 prot_Q99685 [extracellular] => glycerol [cytosol] + H+ [cytosol] + R Total 2 Position [cytosol]. Lipase (No1), encoded by MGLL.
Subsystem: Triacylglycerol synthesis

- AKG [mitochondria] + phenylalanine [mitochondria] + 6.3131e-07 prot_P00505 [extracellular] => glutamate [mitochondria] + phenylpyruvate [mitochondria]. Phenylalanine Transaminase, Mitochondrial (No1), encoded by GOT2.
- glutamate [mitochondria] + phenylpyruvate [mitochondria] + 2.5253e-06 prot_P00505 [extracellular] => AKG [mitochondria] + phenylalanine [mitochondria]. Phenylalanine Transaminase, Mitochondrial (reversible) (No1), encoded by GOT2.
Subsystem: Phenylalanine metabolism

- ATP [cytosol] + cysteine [cytosol] + D-4-phosphopantothenate [cytosol] + 0.00049603 prot_Q9HAB8 [extracellular] => (R)-4-phosphopantothenoyl-cysteine [cytosol] + AMP [cytosol] + H+ [cytosol] + PPi [cytosol]. Phosphopantothenate-Cysteine Ligase (No1), encoded by PPCS.
Subsystem: CoA synthesis